One subsystem of blankName (JBiaggi/GECKO), a genome-scale metabolic model of Yarrowia lipolytica CLIB122: 56 reactions.

reaction | equation | compartment | EC | gene rule | PMID
coenzyme A: cytoplasm to LP | CoA [cytoplasm] => CoA [lipid particle] | several | - | - | -
coenzyme A: cytoplasm to LP (reversible) | CoA [lipid particle] => CoA [cytoplasm] | several | - | - | -
NADPH transport, cytoplasm-lipid particle | NADPH [cytoplasm] => NADPH [lipid particle] | several | - | - | -
NADPH transport, cytoplasm-lipid particle (reversible) | NADPH [lipid particle] => NADPH [cytoplasm] | several | - | - | -
ATP transport, cytoplasm-lipid particle | ATP [cytoplasm] => ATP [lipid particle] | several | - | - | -
ATP transport, cytoplasm-lipid particle (reversible) | ATP [lipid particle] => ATP [cytoplasm] | several | - | - | -
AMP transport, cytoplasm-lipid particle | AMP [cytoplasm] => AMP [lipid particle] | several | - | - | -
AMP transport, cytoplasm-lipid particle (reversible) | AMP [lipid particle] => AMP [cytoplasm] | several | - | - | -
diphosphate transport, cytoplasm-lipid particle | diphosphate [cytoplasm] => diphosphate [lipid particle] | several | - | - | -
diphosphate transport, cytoplasm-lipid particle (reversible) | diphosphate [lipid particle] => diphosphate [cytoplasm] | several | - | - | -
H2O transport, cytoplasm-lipid particle | H2O [cytoplasm] => H2O [lipid particle] | several | - | - | -
H2O transport, cytoplasm-lipid particle (reversible) | H2O [lipid particle] => H2O [cytoplasm] | several | - | - | -
ergosterol transport | ergosterol [cytoplasm] => ergosterol [lipid particle] | several | - | - | -
ergosterol transport (reversible) | ergosterol [lipid particle] => ergosterol [cytoplasm] | several | - | - | -
H+ diffusion | H+_p+1 [cytoplasm] => H+_p+1 [lipid particle] | several | - | - | -
H+ diffusion (reversible) | H+_p+1 [lipid particle] => H+_p+1 [cytoplasm] | several | - | - | -
hexadecanoate (n-C16:0) transport, cytoplasm-lipid particle | palmitate [cytoplasm] => palmitate [lipid particle] | several | - | - | -
hexadecanoate (n-C16:0) transport, cytoplasm-lipid particle (reversible) | palmitate [lipid particle] => palmitate [cytoplasm] | several | - | - | -
hexadecenoate (n-C16:1) transport, cytoplasm-lipid particle | palmitoleate [cytoplasm] => palmitoleate [lipid particle] | several | - | - | -
hexadecenoate (n-C16:1) transport, cytoplasm-lipid particle (reversible) | palmitoleate [lipid particle] => palmitoleate [cytoplasm] | several | - | - | -
octadecanoate (n-C18:0) transport, cytoplasm-lipid particle | stearate [cytoplasm] => stearate [lipid particle] | several | - | - | -
octadecanoate (n-C18:0) transport, cytoplasm-lipid particle (reversible) | stearate [lipid particle] => stearate [cytoplasm] | several | - | - | -
octadecenoate (n-C18:1) transport, cytoplasm-lipid particle | oleate [cytoplasm] => oleate [lipid particle] | several | - | - | -
octadecenoate (n-C18:1) transport, cytoplasm-lipid particle (reversible) | oleate [lipid particle] => oleate [cytoplasm] | several | - | - | -
lauroyl-CoA transport, cytoplasm-lipid particle | lauroyl-CoA [cytoplasm] => lauroyl-CoA [lipid particle] | several | - | - | -
lauroyl-CoA transport, cytoplasm-lipid particle (reversible) | lauroyl-CoA [lipid particle] => lauroyl-CoA [cytoplasm] | several | - | - | -
myristoyl-CoA transport, cytoplasm-lipid particle | myristoyl-CoA [cytoplasm] => myristoyl-CoA [lipid particle] | several | - | - | -
myristoyl-CoA transport, cytoplasm-lipid particle (reversible) | myristoyl-CoA [lipid particle] => myristoyl-CoA [cytoplasm] | several | - | - | -
palmitoyl-CoA transport, cytoplasm-lipid particle | palmitoyl-CoA [cytoplasm] => palmitoyl-CoA [lipid particle] | several | - | - | -
palmitoyl-CoA transport, cytoplasm-lipid particle (reversible) | palmitoyl-CoA [lipid particle] => palmitoyl-CoA [cytoplasm] | several | - | - | -
palmitoleoyl-CoA transport, cytoplasm-lipid particle | palmitoleoyl-CoA [cytoplasm] => palmitoleoyl-CoA [lipid particle] | several | - | - | -
palmitoleoyl-CoA transport, cytoplasm-lipid particle (reversible) | palmitoleoyl-CoA [lipid particle] => palmitoleoyl-CoA [cytoplasm] | several | - | - | -
stearoyl-CoA transport, cytoplasm-lipid particle | stearoyl-CoA [cytoplasm] => stearoyl-CoA [lipid particle] | several | - | - | -
stearoyl-CoA transport, cytoplasm-lipid particle (reversible) | stearoyl-CoA [lipid particle] => stearoyl-CoA [cytoplasm] | several | - | - | -
oleoyl-CoA transport, cytoplasm-lipid particle | oleoyl-CoA [cytoplasm] => oleoyl-CoA [lipid particle] | several | - | - | -
oleoyl-CoA transport, cytoplasm-lipid particle (reversible) | oleoyl-CoA [lipid particle] => oleoyl-CoA [cytoplasm] | several | - | - | -
glycerol 3-phosphate transport, cytoplasm-lipid particle | glycerol 3-phosphate [cytoplasm] => glycerol 3-phosphate [lipid particle] | several | - | - | -
glycerol 3-phosphate transport, cytoplasm-lipid particle (reversible) | glycerol 3-phosphate [lipid particle] => glycerol 3-phosphate [cytoplasm] | several | - | - | -
dihydroxyacetone phosphate transport, cytoplasm-lipid particle | dihydroxyacetone phosphate [cytoplasm] => dihydroxyacetone phosphate [lipid particle] | several | - | - | -
dihydroxyacetone phosphate transport, cytoplasm-lipid particle (reversible) | dihydroxyacetone phosphate [lipid particle] => dihydroxyacetone phosphate [cytoplasm] | several | - | - | -
NADP(+) transport, cytoplasm-lipid particle | NADP(+) [cytoplasm] => NADP(+) [lipid particle] | several | - | - | -
NADP(+) transport, cytoplasm-lipid particle (reversible) | NADP(+) [lipid particle] => NADP(+) [cytoplasm] | several | - | - | -
diglyceride transport, cytoplasm-lipid particle | diglyceride [cytoplasm] => diglyceride [lipid particle] | several | - | - | -
diglyceride transport, cytoplasm-lipid particle (reversible) | diglyceride [lipid particle] => diglyceride [cytoplasm] | several | - | - | -
glycerol transport, lipid particle-cytoplasm | glycerol [lipid particle] => glycerol [cytoplasm] | several | - | - | -
glycerol transport, lipid particle-cytoplasm (reversible) | glycerol [cytoplasm] => glycerol [lipid particle] | several | - | - | -
docosanoyl-CoA transport, lipid particle-cytoplasm | docosanoyl-CoA [lipid particle] => docosanoyl-CoA [cytoplasm] | several | - | - | -
docosanoyl-CoA transport, lipid particle-cytoplasm (reversible) | docosanoyl-CoA [cytoplasm] => docosanoyl-CoA [lipid particle] | several | - | - | -
tetracosanoyl-CoA transport, lipid particle-cytoplasm | tetracosanoyl-CoA [lipid particle] => tetracosanoyl-CoA [cytoplasm] | several | - | - | -
tetracosanoyl-CoA transport, lipid particle-cytoplasm (reversible) | tetracosanoyl-CoA [cytoplasm] => tetracosanoyl-CoA [lipid particle] | several | - | - | -
hexacosanoyl-CoA transport, lipid particle-cytoplasm | hexacosanoyl-CoA [lipid particle] => hexacosanoyl-CoA [cytoplasm] | several | - | - | -
hexacosanoyl-CoA transport, lipid particle-cytoplasm (reversible) | hexacosanoyl-CoA [cytoplasm] => hexacosanoyl-CoA [lipid particle] | several | - | - | -
linoleoyl-CoA transport, cytoplasm-lipid particle | linoleoyl-CoA [cytoplasm] => linoleoyl-CoA [lipid particle] | several | - | - | -
linoleoyl-CoA transport, cytoplasm-lipid particle (reversible) | linoleoyl-CoA [lipid particle] => linoleoyl-CoA [cytoplasm] | several | - | - | -
octadecenoate (n-C18:1) transport | linoleate [cytoplasm] => linoleate [lipid particle] | several | - | - | -
octadecenoate (n-C18:1) transport (reversible) | linoleate [lipid particle] => linoleate [cytoplasm] | several | - | - | -

Subsystem: Transport, lipid particle